A KEGG organism pathway
Organism: Burkholderia mayonis (Prokaryotes > Bacteria > Betaproteobacteria > Burkholderia) (part 1 of 9)
Genes are placed on KEGG's reference pathway by orthology. The organism may not use every step.

Reaction sequence 1:
1) Acetyl-[acyl-carrier protein] + Malonyl-[acyl-carrier protein] <=> Acetoacetyl-[acp]. Acetyl-[acyl-carrier protein] + Malonyl-[acyl-carrier protein] <=> Acetoacetyl-[acp] + CO2 + Acyl-carrier protein (R04355, EC 2.3.1.179). Catalysed by 3-oxoacyl-[acyl-carrier-protein] synthase II: WS70_05490.
2) Acetoacetyl-[acp] <=> (3R)-3-Hydroxybutanoyl-[acyl-carrier protein]. (3R)-3-Hydroxybutanoyl-[acyl-carrier protein] + NADP+ <=> Acetoacetyl-[acp] + NADPH + H+ (R04533, EC 1.1.1.100). Catalysed by 3-oxoacyl-[acyl-carrier protein] reductase: fabG (WS70_05015), fabG (WS70_05480), WS70_11980, WS70_21720, WS70_23990.
3) (3R)-3-Hydroxybutanoyl-[acyl-carrier protein] <=> But-2-enoyl-[acyl-carrier protein]. (3R)-3-Hydroxybutanoyl-[acyl-carrier protein] <=> But-2-enoyl-[acyl-carrier protein] + H2O (R04428, EC 4.2.1.59). Catalysed by 3-hydroxyacyl-[acyl-carrier-protein] dehydratase: fabZ (WS70_06925).
4) But-2-enoyl-[acyl-carrier protein] <=> Butyryl-[acp]. Butyryl-[acp] + NAD+ <=> But-2-enoyl-[acyl-carrier protein] + NADH + H+ (R04429, EC 1.3.1.9). Catalysed by enoyl-[acyl-carrier protein] reductase I: WS70_06615, WS70_20935; enoyl-[acyl-carrier protein] reductase / trans-2-enoyl-CoA reductase (NAD+): WS70_10365. Alternatively: Butyryl-[acp] + NADP+ <=> But-2-enoyl-[acyl-carrier protein] + NADPH + H+ (R04430, EC 1.3.1.10). Catalysed by enoyl-[acyl-carrier protein] reductase I: WS70_06615, WS70_20935.
5) Butyryl-[acp] + Malonyl-[acyl-carrier protein] <=> 3-Oxohexanoyl-[acp]. Butyryl-[acp] + Malonyl-[acyl-carrier protein] <=> 3-Oxohexanoyl-[acp] + CO2 + Acyl-carrier protein (R04952, EC 2.3.1.179). Catalysed by 3-oxoacyl-[acyl-carrier-protein] synthase II: WS70_05490.
6) 3-Oxohexanoyl-[acp] <=> (3R)-3-Hydroxyhexanoyl-[acyl-carrier protein]. (3R)-3-Hydroxyhexanoyl-[acyl-carrier protein] + NADP+ <=> 3-Oxohexanoyl-[acp] + NADPH + H+ (R04953, EC 1.1.1.100). Catalysed by 3-oxoacyl-[acyl-carrier protein] reductase: fabG, WS70_11980, WS70_21720, WS70_23990.
7) (3R)-3-Hydroxyhexanoyl-[acyl-carrier protein] <=> trans-Hex-2-enoyl-[acp]. (3R)-3-Hydroxyhexanoyl-[acyl-carrier protein] <=> trans-Hex-2-enoyl-[acp] + H2O (R04954, EC 4.2.1.59). Catalysed by 3-hydroxyacyl-[acyl-carrier-protein] dehydratase: fabZ.
8) trans-Hex-2-enoyl-[acp] <=> Hexanoyl-[acp]. Hexanoyl-[acp] + NAD+ <=> trans-Hex-2-enoyl-[acp] + NADH + H+ (R04955, EC 1.3.1.9). Catalysed by enoyl-[acyl-carrier protein] reductase I: WS70_06615, WS70_20935; enoyl-[acyl-carrier protein] reductase / trans-2-enoyl-CoA reductase (NAD+): WS70_10365. Alternatively: Hexanoyl-[acp] + NADP+ <=> trans-Hex-2-enoyl-[acp] + NADPH + H+ (R04956, EC 1.3.1.10). Catalysed by enoyl-[acyl-carrier protein] reductase I: WS70_06615, WS70_20935.
9) Hexanoyl-[acp] + Malonyl-[acyl-carrier protein] <=> 3-Oxooctanoyl-[acp]. Hexanoyl-[acp] + Malonyl-[acyl-carrier protein] <=> 3-Oxooctanoyl-[acp] + CO2 + Acyl-carrier protein (R04957, EC 2.3.1.179). Catalysed by 3-oxoacyl-[acyl-carrier-protein] synthase II: WS70_05490.
10) 3-Oxooctanoyl-[acp] <=> (3R)-3-Hydroxyoctanoyl-[acyl-carrier protein]. (3R)-3-Hydroxyoctanoyl-[acyl-carrier protein] + NADP+ <=> 3-Oxooctanoyl-[acp] + NADPH + H+ (R04536, EC 1.1.1.100). Catalysed by 3-oxoacyl-[acyl-carrier protein] reductase: fabG, WS70_11980, WS70_21720, WS70_23990.
11) (3R)-3-Hydroxyoctanoyl-[acyl-carrier protein] <=> trans-Oct-2-enoyl-[acp]. (3R)-3-Hydroxyoctanoyl-[acyl-carrier protein] <=> trans-Oct-2-enoyl-[acp] + H2O (R04537, EC 4.2.1.59). Catalysed by 3-hydroxyacyl-[acyl-carrier-protein] dehydratase: fabZ.
12) trans-Oct-2-enoyl-[acp] <=> Octanoyl-[acp]. Octanoyl-[acp] + NAD+ <=> trans-Oct-2-enoyl-[acp] + NADH + H+ (R04958, EC 1.3.1.9). Catalysed by enoyl-[acyl-carrier protein] reductase I: WS70_06615, WS70_20935; enoyl-[acyl-carrier protein] reductase / trans-2-enoyl-CoA reductase (NAD+): WS70_10365. Alternatively: Octanoyl-[acp] + NADP+ <=> trans-Oct-2-enoyl-[acp] + NADPH + H+ (R04959, EC 1.3.1.10). Catalysed by enoyl-[acyl-carrier protein] reductase I: WS70_06615, WS70_20935.
13) Octanoyl-[acp] + Malonyl-[acyl-carrier protein] <=> 3-Oxodecanoyl-[acp]. Octanoyl-[acp] + Malonyl-[acyl-carrier protein] <=> 3-Oxodecanoyl-[acp] + CO2 + Acyl-carrier protein (R04960, EC 2.3.1.179). Catalysed by 3-oxoacyl-[acyl-carrier-protein] synthase II: WS70_05490.
14) 3-Oxodecanoyl-[acp] <=> (3R)-3-Hydroxydecanoyl-[acyl-carrier protein]. (3R)-3-Hydroxydecanoyl-[acyl-carrier protein] + NADP+ <=> 3-Oxodecanoyl-[acp] + NADPH (R04534, EC 1.1.1.100). Catalysed by 3-oxoacyl-[acyl-carrier protein] reductase: fabG, WS70_11980, WS70_21720, WS70_23990.
15) (3R)-3-Hydroxydecanoyl-[acyl-carrier protein] <=> trans-Dec-2-enoyl-[acp]. (3R)-3-Hydroxydecanoyl-[acyl-carrier protein] <=> trans-Dec-2-enoyl-[acp] + H2O (R04535, EC 4.2.1.59). Catalysed by 3-hydroxyacyl-[acyl-carrier-protein] dehydratase: fabZ.
16) trans-Dec-2-enoyl-[acp] <=> Decanoyl-[acp]. Decanoyl-[acp] + NAD+ <=> trans-Dec-2-enoyl-[acp] + NADH + H+ (R04961, EC 1.3.1.9). Catalysed by enoyl-[acyl-carrier protein] reductase I: WS70_06615, WS70_20935; enoyl-[acyl-carrier protein] reductase / trans-2-enoyl-CoA reductase (NAD+): WS70_10365. Alternatively: Decanoyl-[acp] + NADP+ <=> trans-Dec-2-enoyl-[acp] + NADPH + H+ (R04962, EC 1.3.1.10). Catalysed by enoyl-[acyl-carrier protein] reductase I: WS70_06615, WS70_20935.
17) Decanoyl-[acp] + Malonyl-[acyl-carrier protein] <=> 3-Oxododecanoyl-[acp]. Decanoyl-[acp] + Malonyl-[acyl-carrier protein] <=> 3-Oxododecanoyl-[acp] + CO2 + Acyl-carrier protein (R04963, EC 2.3.1.179). Catalysed by 3-oxoacyl-[acyl-carrier-protein] synthase II: WS70_05490.
18) 3-Oxododecanoyl-[acp] <=> (3R)-3-Hydroxydodecanoyl-[acyl-carrier protein]. (3R)-3-Hydroxydodecanoyl-[acyl-carrier protein] + NADP+ <=> 3-Oxododecanoyl-[acp] + NADPH + H+ (R04964, EC 1.1.1.100). Catalysed by 3-oxoacyl-[acyl-carrier protein] reductase: fabG, WS70_11980, WS70_21720, WS70_23990.
19) (3R)-3-Hydroxydodecanoyl-[acyl-carrier protein] <=> trans-Dodec-2-enoyl-[acp]. (3R)-3-Hydroxydodecanoyl-[acyl-carrier protein] <=> trans-Dodec-2-enoyl-[acp] + H2O (R04965, EC 4.2.1.59). Catalysed by 3-hydroxyacyl-[acyl-carrier-protein] dehydratase: fabZ.
20) trans-Dodec-2-enoyl-[acp] <=> Dodecanoyl-[acyl-carrier protein]. Dodecanoyl-[acyl-carrier protein] + NAD+ <=> trans-Dodec-2-enoyl-[acp] + NADH + H+ (R04724, EC 1.3.1.9). Catalysed by enoyl-[acyl-carrier protein] reductase I: WS70_06615, WS70_20935; enoyl-[acyl-carrier protein] reductase / trans-2-enoyl-CoA reductase (NAD+): WS70_10365. Alternatively: Dodecanoyl-[acyl-carrier protein] + NADP+ <=> trans-Dodec-2-enoyl-[acp] + NADPH + H+ (R04725, EC 1.3.1.10). Catalysed by enoyl-[acyl-carrier protein] reductase I: WS70_06615, WS70_20935.
21) Dodecanoyl-[acyl-carrier protein] + Malonyl-[acyl-carrier protein] <=> 3-Oxotetradecanoyl-[acp]. Dodecanoyl-[acyl-carrier protein] + Malonyl-[acyl-carrier protein] <=> 3-Oxotetradecanoyl-[acp] + CO2 + Acyl-carrier protein (R04726, EC 2.3.1.179). Catalysed by 3-oxoacyl-[acyl-carrier-protein] synthase II: WS70_05490.
22) 3-Oxotetradecanoyl-[acp] <=> (3R)-3-Hydroxytetradecanoyl-[acyl-carrier protein]. (3R)-3-Hydroxytetradecanoyl-[acyl-carrier protein] + NADP+ <=> 3-Oxotetradecanoyl-[acp] + NADPH + H+ (R04566, EC 1.1.1.100). Catalysed by 3-oxoacyl-[acyl-carrier protein] reductase: fabG, WS70_11980, WS70_21720, WS70_23990.
23) (3R)-3-Hydroxytetradecanoyl-[acyl-carrier protein] <=> trans-Tetradec-2-enoyl-[acp]. (3R)-3-Hydroxytetradecanoyl-[acyl-carrier protein] <=> trans-Tetradec-2-enoyl-[acp] + H2O (R04568, EC 4.2.1.59). Catalysed by 3-hydroxyacyl-[acyl-carrier-protein] dehydratase: fabZ.
24) trans-Tetradec-2-enoyl-[acp] <=> Tetradecanoyl-[acp]. Tetradecanoyl-[acp] + NAD+ <=> trans-Tetradec-2-enoyl-[acp] + NADH + H+ (R04966, EC 1.3.1.9). Catalysed by enoyl-[acyl-carrier protein] reductase I: WS70_06615, WS70_20935; enoyl-[acyl-carrier protein] reductase / trans-2-enoyl-CoA reductase (NAD+): WS70_10365. Alternatively: Tetradecanoyl-[acp] + NADP+ <=> trans-Tetradec-2-enoyl-[acp] + NADPH + H+ (R04967, EC 1.3.1.10). Catalysed by enoyl-[acyl-carrier protein] reductase I: WS70_06615, WS70_20935.
25) Tetradecanoyl-[acp] + Malonyl-[acyl-carrier protein] <=> 3-Oxohexadecanoyl-[acp]. Tetradecanoyl-[acp] + Malonyl-[acyl-carrier protein] <=> 3-Oxohexadecanoyl-[acp] + CO2 + Acyl-carrier protein (R04968, EC 2.3.1.179). Catalysed by 3-oxoacyl-[acyl-carrier-protein] synthase II: WS70_05490.
26) 3-Oxohexadecanoyl-[acp] <=> (3R)-3-Hydroxypalmitoyl-[acyl-carrier protein]. (3R)-3-Hydroxypalmitoyl-[acyl-carrier protein] + NADP+ <=> 3-Oxohexadecanoyl-[acp] + NADPH + H+ (R04543, EC 1.1.1.100). Catalysed by 3-oxoacyl-[acyl-carrier protein] reductase: fabG, WS70_11980, WS70_21720, WS70_23990.
27) (3R)-3-Hydroxypalmitoyl-[acyl-carrier protein] <=> trans-Hexadec-2-enoyl-[acp]. (3R)-3-Hydroxypalmitoyl-[acyl-carrier protein] <=> trans-Hexadec-2-enoyl-[acp] + H2O (R04544, EC 4.2.1.59). Catalysed by 3-hydroxyacyl-[acyl-carrier-protein] dehydratase: fabZ.
28) trans-Hexadec-2-enoyl-[acp] <=> Hexadecanoyl-[acp]. Hexadecanoyl-[acp] + NAD+ <=> trans-Hexadec-2-enoyl-[acp] + NADH + H+ (R04969, EC 1.3.1.9). Catalysed by enoyl-[acyl-carrier protein] reductase I: WS70_06615, WS70_20935; enoyl-[acyl-carrier protein] reductase / trans-2-enoyl-CoA reductase (NAD+): WS70_10365. Alternatively: Hexadecanoyl-[acp] + NADP+ <=> trans-Hexadec-2-enoyl-[acp] + NADPH + H+ (R04970, EC 1.3.1.10). Catalysed by enoyl-[acyl-carrier protein] reductase I: WS70_06615, WS70_20935.

Reaction sequence 2:
1) Palmitoyl-CoA <=> trans-Hexadec-2-enoyl-CoA. Palmitoyl-CoA + FAD <=> trans-Hexadec-2-enoyl-CoA + FADH2 (R01279, EC 1.3.8.7, 1.3.8.8). Catalysed by acyl-CoA dehydrogenase: WS70_10450, WS70_11610, WS70_14670, WS70_26720, WS70_27590, WS70_27660; long-chain-acyl-CoA dehydrogenase: WS70_00070.
2) trans-Hexadec-2-enoyl-CoA <=> (S)-3-Hydroxyhexadecanoyl-CoA. (S)-3-Hydroxyhexadecanoyl-CoA <=> trans-Hexadec-2-enoyl-CoA + H2O (R04738, EC 4.2.1.17). Catalysed by enoyl-CoA hydratase: WS70_02500; 3-hydroxyacyl-CoA dehydrogenase / enoyl-CoA hydratase / 3-hydroxybutyryl-CoA epimerase: WS70_00060.
3) (S)-3-Hydroxyhexadecanoyl-CoA <=> 3-Oxopalmitoyl-CoA. (S)-3-Hydroxyhexadecanoyl-CoA + NAD+ <=> 3-Oxopalmitoyl-CoA + NADH + H+ (R04737, EC 1.1.1.35). Catalysed by 3-hydroxyacyl-CoA dehydrogenase / enoyl-CoA hydratase / 3-hydroxybutyryl-CoA epimerase: WS70_00060; 3-hydroxyacyl-CoA dehydrogenase: WS70_07460, WS70_14495, WS70_15345.
4) 3-Oxopalmitoyl-CoA <=> Tetradecanoyl-CoA + Acetyl-CoA. Tetradecanoyl-CoA + Acetyl-CoA <=> CoA + 3-Oxopalmitoyl-CoA (R03991, EC 2.3.1.16). Catalysed by acetyl-CoA acyltransferase: WS70_07470, WS70_14490.
5) Tetradecanoyl-CoA <=> trans-Tetradec-2-enoyl-CoA. Tetradecanoyl-CoA + FAD <=> trans-Tetradec-2-enoyl-CoA + FADH2 (R03990, EC 1.3.8.7, 1.3.8.8). Catalysed by acyl-CoA dehydrogenase: WS70_10450, WS70_11610, WS70_14670, WS70_26720, WS70_27590, WS70_27660; long-chain-acyl-CoA dehydrogenase: WS70_00070.
6) trans-Tetradec-2-enoyl-CoA <=> (S)-3-Hydroxytetradecanoyl-CoA. (S)-3-Hydroxytetradecanoyl-CoA <=> trans-Tetradec-2-enoyl-CoA + H2O (R04740, EC 4.2.1.17). Catalysed by enoyl-CoA hydratase: WS70_02500; 3-hydroxyacyl-CoA dehydrogenase / enoyl-CoA hydratase / 3-hydroxybutyryl-CoA epimerase: WS70_00060.
7) (S)-3-Hydroxytetradecanoyl-CoA <=> 3-Oxotetradecanoyl-CoA. (S)-3-Hydroxytetradecanoyl-CoA + NAD+ <=> 3-Oxotetradecanoyl-CoA + NADH (R04739, EC 1.1.1.35). Catalysed by 3-hydroxyacyl-CoA dehydrogenase / enoyl-CoA hydratase / 3-hydroxybutyryl-CoA epimerase: WS70_00060; 3-hydroxyacyl-CoA dehydrogenase: WS70_07460, WS70_14495, WS70_15345.
8) 3-Oxotetradecanoyl-CoA <=> Lauroyl-CoA + Acetyl-CoA. Lauroyl-CoA + Acetyl-CoA <=> CoA + 3-Oxotetradecanoyl-CoA (R03858, EC 2.3.1.16). Catalysed by acetyl-CoA acyltransferase: WS70_07470, WS70_14490.
9) Lauroyl-CoA <=> 2-trans-Dodecenoyl-CoA. Lauroyl-CoA + FAD <=> 2-trans-Dodecenoyl-CoA + FADH2 (R03857, EC 1.3.8.7, 1.3.8.8). Catalysed by acyl-CoA dehydrogenase: WS70_10450, WS70_11610, WS70_14670, WS70_26720, WS70_27590, WS70_27660; long-chain-acyl-CoA dehydrogenase: WS70_00070.
10) 2-trans-Dodecenoyl-CoA <=> (S)-3-Hydroxydodecanoyl-CoA. (S)-3-Hydroxydodecanoyl-CoA <=> 2-trans-Dodecenoyl-CoA + H2O (R04170, EC 4.2.1.17). Catalysed by enoyl-CoA hydratase: WS70_02500; 3-hydroxyacyl-CoA dehydrogenase / enoyl-CoA hydratase / 3-hydroxybutyryl-CoA epimerase: WS70_00060.
11) (S)-3-Hydroxydodecanoyl-CoA <=> 3-Oxododecanoyl-CoA. (S)-3-Hydroxydodecanoyl-CoA + NAD+ <=> 3-Oxododecanoyl-CoA + NADH + H+ (R04741, EC 1.1.1.35). Catalysed by 3-hydroxyacyl-CoA dehydrogenase / enoyl-CoA hydratase / 3-hydroxybutyryl-CoA epimerase: WS70_00060; 3-hydroxyacyl-CoA dehydrogenase: WS70_07460, WS70_14495, WS70_15345.
12) 3-Oxododecanoyl-CoA <=> Decanoyl-CoA + Acetyl-CoA. Decanoyl-CoA + Acetyl-CoA <=> CoA + 3-Oxododecanoyl-CoA (R04742, EC 2.3.1.16). Catalysed by acetyl-CoA acyltransferase: WS70_07470, WS70_14490.
13) Decanoyl-CoA <=> trans-Dec-2-enoyl-CoA. Decanoyl-CoA + FAD <=> trans-Dec-2-enoyl-CoA + FADH2 (R04754, EC 1.3.8.7, 1.3.8.8). Catalysed by acyl-CoA dehydrogenase: WS70_10450, WS70_11610, WS70_14670, WS70_26720, WS70_27590, WS70_27660; long-chain-acyl-CoA dehydrogenase: WS70_00070.
14) trans-Dec-2-enoyl-CoA <=> (S)-Hydroxydecanoyl-CoA. (S)-Hydroxydecanoyl-CoA <=> trans-Dec-2-enoyl-CoA + H2O (R04744, EC 4.2.1.17). Catalysed by enoyl-CoA hydratase: WS70_02500; 3-hydroxyacyl-CoA dehydrogenase / enoyl-CoA hydratase / 3-hydroxybutyryl-CoA epimerase: WS70_00060.
15) (S)-Hydroxydecanoyl-CoA <=> 3-Oxodecanoyl-CoA. (S)-Hydroxydecanoyl-CoA + NAD+ <=> 3-Oxodecanoyl-CoA + NADH + H+ (R04743, EC 1.1.1.35). Catalysed by 3-hydroxyacyl-CoA dehydrogenase: WS70_07460, WS70_14495, WS70_15345.
16) 3-Oxodecanoyl-CoA <=> Octanoyl-CoA + Acetyl-CoA. Octanoyl-CoA + Acetyl-CoA <=> CoA + 3-Oxodecanoyl-CoA (R03778, EC 2.3.1.16). Catalysed by acetyl-CoA acyltransferase: WS70_07470, WS70_14490.
17) Octanoyl-CoA <=> trans-Oct-2-enoyl-CoA. Octanoyl-CoA + FAD <=> trans-Oct-2-enoyl-CoA + FADH2 (R03777, EC 1.3.8.7, 1.3.8.8). Catalysed by acyl-CoA dehydrogenase: WS70_10450, WS70_11610, WS70_14670, WS70_26720, WS70_27590, WS70_27660; long-chain-acyl-CoA dehydrogenase: WS70_00070.
18) trans-Oct-2-enoyl-CoA <=> (S)-3-Hydroxyoctanoyl-CoA. (S)-3-Hydroxyoctanoyl-CoA <=> trans-Oct-2-enoyl-CoA + H2O (R04746, EC 4.2.1.17). Catalysed by enoyl-CoA hydratase: WS70_02500; 3-hydroxyacyl-CoA dehydrogenase / enoyl-CoA hydratase / 3-hydroxybutyryl-CoA epimerase: WS70_00060.
19) (S)-3-Hydroxyoctanoyl-CoA <=> 3-Oxooctanoyl-CoA. (S)-3-Hydroxyoctanoyl-CoA + NAD+ <=> 3-Oxooctanoyl-CoA + NADH + H+ (R04745, EC 1.1.1.35). Catalysed by 3-hydroxyacyl-CoA dehydrogenase / enoyl-CoA hydratase / 3-hydroxybutyryl-CoA epimerase: WS70_00060; 3-hydroxyacyl-CoA dehydrogenase: WS70_07460, WS70_14495, WS70_15345.
20) 3-Oxooctanoyl-CoA <=> Hexanoyl-CoA + Acetyl-CoA. Hexanoyl-CoA + Acetyl-CoA <=> CoA + 3-Oxooctanoyl-CoA (R04747, EC 2.3.1.16). Catalysed by acetyl-CoA acyltransferase: WS70_07470, WS70_14490.
21) Hexanoyl-CoA <=> trans-Hex-2-enoyl-CoA. Hexanoyl-CoA + FAD <=> trans-Hex-2-enoyl-CoA + FADH2 (R04751, EC 1.3.8.7, 1.3.8.8). Catalysed by acyl-CoA dehydrogenase: WS70_10450, WS70_11610, WS70_14670, WS70_26720, WS70_27590, WS70_27660; long-chain-acyl-CoA dehydrogenase: WS70_00070.
22) trans-Hex-2-enoyl-CoA <=> (S)-Hydroxyhexanoyl-CoA. (S)-Hydroxyhexanoyl-CoA <=> trans-Hex-2-enoyl-CoA + H2O (R04749, EC 4.2.1.17). Catalysed by enoyl-CoA hydratase: WS70_02500; 3-hydroxyacyl-CoA dehydrogenase / enoyl-CoA hydratase / 3-hydroxybutyryl-CoA epimerase: WS70_00060.
23) (S)-Hydroxyhexanoyl-CoA <=> 3-Oxohexanoyl-CoA. (S)-Hydroxyhexanoyl-CoA + NAD+ <=> 3-Oxohexanoyl-CoA + NADH + H+ (R04748, EC 1.1.1.35). Catalysed by 3-hydroxyacyl-CoA dehydrogenase / enoyl-CoA hydratase / 3-hydroxybutyryl-CoA epimerase: WS70_00060; 3-hydroxyacyl-CoA dehydrogenase: WS70_07460, WS70_14495, WS70_15345.
24) 3-Oxohexanoyl-CoA <=> Butanoyl-CoA + Acetyl-CoA. Acetyl-CoA + Butanoyl-CoA <=> CoA + 3-Oxohexanoyl-CoA (R01177, EC 2.3.1.16, 2.3.1.9). Catalysed by acetyl-CoA C-acetyltransferase: WS70_00065, WS70_07470, WS70_09090, WS70_09120, WS70_15585; acetyl-CoA acyltransferase: WS70_07470, WS70_14490.
25) Butanoyl-CoA <=> Crotonoyl-CoA. Butanoyl-CoA + FAD <=> FADH2 + Crotonoyl-CoA (R01175, EC 1.3.8.7). Catalysed by acyl-CoA dehydrogenase: WS70_10450, WS70_11610, WS70_14670, WS70_26720, WS70_27590, WS70_27660.
26) Crotonoyl-CoA <=> (S)-3-Hydroxybutanoyl-CoA. (S)-3-Hydroxybutanoyl-CoA <=> Crotonoyl-CoA + H2O (R03026, EC 4.2.1.17). Catalysed by enoyl-CoA hydratase: WS70_02500; 3-hydroxyacyl-CoA dehydrogenase / enoyl-CoA hydratase / 3-hydroxybutyryl-CoA epimerase: WS70_00060.
27) (S)-3-Hydroxybutanoyl-CoA <=> Acetoacetyl-CoA. (S)-3-Hydroxybutanoyl-CoA + NAD+ <=> Acetoacetyl-CoA + NADH + H+ (R01975, EC 1.1.1.35). Catalysed by 3-hydroxyacyl-CoA dehydrogenase / enoyl-CoA hydratase / 3-hydroxybutyryl-CoA epimerase: WS70_00060; 3-hydroxyacyl-CoA dehydrogenase: WS70_07460, WS70_14495, WS70_15345.
28) Acetoacetyl-CoA <=> Acetyl-CoA. 2 Acetyl-CoA <=> CoA + Acetoacetyl-CoA (R00238, EC 2.3.1.16, 2.3.1.9). Catalysed by acetyl-CoA C-acetyltransferase: WS70_00065, WS70_07470, WS70_09090, WS70_09120, WS70_15585; acetyl-CoA acyltransferase: WS70_07470, WS70_14490.

Reaction sequence 3 (genes listed for only part of it):
1) GTP <=> Formamidopyrimidine nucleoside triphosphate. GTP + H2O <=> Formamidopyrimidine nucleoside triphosphate (R00428, EC 3.5.4.16). Catalysed by GTP cyclohydrolase IA: WS70_17885; GTP cyclohydrolase IB: WS70_26230.
2) Formamidopyrimidine nucleoside triphosphate <=> 2,5-Diaminopyrimidine nucleoside triphosphate. Formamidopyrimidine nucleoside triphosphate + H2O <=> 2,5-Diaminopyrimidine nucleoside triphosphate + Formate (R05046, EC 3.5.4.16). Catalysed by GTP cyclohydrolase IA: WS70_17885; GTP cyclohydrolase IB: WS70_26230.
3) 2,5-Diaminopyrimidine nucleoside triphosphate <=> 2,5-Diamino-6-(5'-triphosphoryl-3',4'-trihydroxy-2'-oxopentyl)-amino-4-oxopyrimidine (R05048, EC 3.5.4.16). Catalysed by GTP cyclohydrolase IA: WS70_17885; GTP cyclohydrolase IB: WS70_26230.
4) 2,5-Diamino-6-(5'-triphosphoryl-3',4'-trihydroxy-2'-oxopentyl)-amino-4-oxopyrimidine <=> 7,8-Dihydroneopterin 3'-triphosphate. 7,8-Dihydroneopterin 3'-triphosphate + H2O <=> 2,5-Diamino-6-(5'-triphosphoryl-3',4'-trihydroxy-2'-oxopentyl)-amino-4-oxopyrimidine (R04639, EC 3.5.4.16). Catalysed by GTP cyclohydrolase IA: WS70_17885; GTP cyclohydrolase IB: WS70_26230.
5) 7,8-Dihydroneopterin 3'-triphosphate <=> Dihydroneopterin phosphate. 7,8-Dihydroneopterin 3'-triphosphate + H2O <=> Dihydroneopterin phosphate + Diphosphate (R04638, EC 3.6.1.67). Catalysed by dihydroneopterin triphosphate diphosphatase: WS70_14515.
6) Dihydroneopterin phosphate <=> 7,8-Dihydroneopterin. Reaction R04621. No gene is listed for this step.
Alternative to steps 5-6: 7,8-Dihydroneopterin 3'-triphosphate <=> 7,8-Dihydroneopterin. 7,8-Dihydroneopterin 3'-triphosphate + 3 H2O <=> 7,8-Dihydroneopterin + 3 Orthophosphate (R04620, EC 3.1.3.1). Catalysed by alkaline phosphatase: WS70_15635, WS70_15640.
7) 7,8-Dihydroneopterin <=> 6-(Hydroxymethyl)-7,8-dihydropterin. 7,8-Dihydroneopterin <=> Glycolaldehyde + 6-(Hydroxymethyl)-7,8-dihydropterin (R03504, EC 4.1.2.25). Catalysed by 7,8-dihydroneopterin aldolase/epimerase/oxygenase: WS70_15875, WS70_24625.
8) 6-(Hydroxymethyl)-7,8-dihydropterin <=> 6-Hydroxymethyl-7,8-dihydropterin diphosphate. ATP + 6-(Hydroxymethyl)-7,8-dihydropterin <=> AMP + 6-Hydroxymethyl-7,8-dihydropterin diphosphate (R03503, EC 2.7.6.3). Catalysed by 2-amino-4-hydroxy-6-hydroxymethyldihydropteridine diphosphokinase: WS70_03600.
9) From the product of step 7: 6-(Hydroxymethyl)-7,8-dihydropterin <=> Dihydropteroate. 6-(Hydroxymethyl)-7,8-dihydropterin + 4-Aminobenzoate <=> Dihydropteroate + H2O (R03066, EC 2.5.1.15). Catalysed by dihydropteroate synthase: WS70_10935.
10) From the product of step 8: 6-Hydroxymethyl-7,8-dihydropterin diphosphate <=> Dihydropteroate. 6-Hydroxymethyl-7,8-dihydropterin diphosphate + 4-Aminobenzoate <=> Diphosphate + Dihydropteroate (R03067, EC 2.5.1.15). Catalysed by dihydropteroate synthase: WS70_10935.
11) Dihydropteroate <=> Dihydrofolate. ATP + Dihydropteroate + L-Glutamate <=> ADP + Orthophosphate + Dihydrofolate (R02237, EC 6.3.2.12, 6.3.2.17). Catalysed by dihydrofolate synthase / folylpolyglutamate synthase: WS70_25900.
12) Dihydrofolate <=> Tetrahydrofolate. Tetrahydrofolate + NAD+ <=> Dihydrofolate + NADH + H+ (R00936, EC 1.5.1.3). Catalysed by dihydrofolate reductase: WS70_12440. Alternatively: Tetrahydrofolate + NADP+ <=> Dihydrofolate + NADPH + H+ (R00939, EC 1.5.1.3). Catalysed by dihydrofolate reductase: WS70_12440.

Reaction sequence 4:
1) Acetyl-CoA + Oxaloacetate <=> Citrate. Citrate + CoA <=> Acetyl-CoA + H2O + Oxaloacetate (R00351, EC 2.3.3.1, 2.3.3.5). Catalysed by citrate synthase: WS70_04440, gltA (WS70_26000); 2-methylcitrate synthase: WS70_18420.
2) Citrate <=> Isocitrate. Citrate <=> cis-Aconitate + H2O (R01325, EC 4.2.1.3). Catalysed by aconitate hydratase: acnA (WS70_26055). Then: Isocitrate <=> cis-Aconitate + H2O (R01900, EC 4.2.1.3). Catalysed by aconitate hydratase: acnA. Alternatively: Citrate <=> Isocitrate (R01324, EC 4.2.1.3). Catalysed by aconitate hydratase: acnA.
3) Isocitrate <=> 2-Oxoglutarate. Isocitrate + NADP+ <=> Oxalosuccinate + NADPH + H+ (R01899, EC 1.1.1.42). Catalysed by isocitrate dehydrogenase: WS70_04515. Then: Oxalosuccinate <=> 2-Oxoglutarate + CO2 (R00268, EC 1.1.1.42). Catalysed by isocitrate dehydrogenase: WS70_04515. Alternatively: Isocitrate + NADP+ <=> 2-Oxoglutarate + CO2 + NADPH + H+ (R00267, EC 1.1.1.42). Catalysed by isocitrate dehydrogenase: WS70_04515.
4) 2-Oxoglutarate + Enzyme N6-(lipoyl)lysine => [Dihydrolipoyllysine-residue succinyltransferase] S-succinyldihydrolipoyllysine. 2-Oxoglutarate + Thiamin diphosphate <=> 3-Carboxy-1-hydroxypropyl-ThPP + CO2 (R00621, EC 1.2.4.2). Catalysed by 2-oxoglutarate dehydrogenase E1 component: sucA (WS70_09780). Then: 3-Carboxy-1-hydroxypropyl-ThPP + Enzyme N6-(lipoyl)lysine <=> [Dihydrolipoyllysine-residue succinyltransferase] S-succinyldihydrolipoyllysine + Thiamin diphosphate (R03316, EC 1.2.4.2). Catalysed by 2-oxoglutarate dehydrogenase E1 component: sucA. Alternatively: 2-Oxoglutarate + Enzyme N6-(lipoyl)lysine <=> [Dihydrolipoyllysine-residue succinyltransferase] S-succinyldihydrolipoyllysine + CO2 (R01700, EC 1.2.4.2). Catalysed by 2-oxoglutarate dehydrogenase E1 component: sucA.
5) [Dihydrolipoyllysine-residue succinyltransferase] S-succinyldihydrolipoyllysine => Succinyl-CoA + Enzyme N6-(dihydrolipoyl)lysine. Succinyl-CoA + Enzyme N6-(dihydrolipoyl)lysine <=> CoA + [Dihydrolipoyllysine-residue succinyltransferase] S-succinyldihydrolipoyllysine (R02570, EC 2.3.1.61). Catalysed by 2-oxoglutarate dehydrogenase E2 component (dihydrolipoamide succinyltransferase): WS70_09775.
6) Enzyme N6-(dihydrolipoyl)lysine <=> Enzyme N6-(lipoyl)lysine. Enzyme N6-(dihydrolipoyl)lysine + NAD+ <=> Enzyme N6-(lipoyl)lysine + NADH + H+ (R07618, EC 1.8.1.4). Catalysed by dihydrolipoyl dehydrogenase: WS70_06235, WS70_09770, WS70_28270.
7) Succinyl-CoA <=> Succinate. ATP + Succinate + CoA <=> ADP + Orthophosphate + Succinyl-CoA (R00405, EC 6.2.1.5). Catalysed by succinyl-CoA synthetase alpha subunit: WS70_03905; succinyl-CoA synthetase beta subunit: sucC (WS70_03900). Alternatively: Succinyl-CoA + Acetate <=> Acetyl-CoA + Succinate (R10343, EC 2.8.3.18). Catalysed by succinyl-CoA:acetate CoA-transferase: WS70_20080.
8) Succinate <=> Fumarate. Quinone + Succinate <=> Hydroquinone + Fumarate (R02164, EC 1.3.5.1). Catalysed by succinate dehydrogenase flavoprotein subunit: WS70_26015; succinate dehydrogenase iron-sulfur subunit: sdhB (WS70_26010); succinate dehydrogenase cytochrome b subunit: WS70_26025; succinate dehydrogenase membrane anchor subunit: WS70_26020.
9) Fumarate <=> (S)-Malate. (S)-Malate <=> Fumarate + H2O (R01082, EC 4.2.1.2). Catalysed by fumarate hydratase, class I: WS70_19405; fumarate hydratase, class II: WS70_05310.
10) (S)-Malate <=> Oxaloacetate. (S)-Malate + NAD+ <=> Oxaloacetate + NADH + H+ (R00342, EC 1.1.1.37). Catalysed by malate dehydrogenase: WS70_26035.

Reaction sequence 5:
1) 5-Phospho-alpha-D-ribose 1-diphosphate + L-Glutamine <=> 5-Phosphoribosylamine. 5-Phosphoribosylamine + Diphosphate + L-Glutamate <=> L-Glutamine + 5-Phospho-alpha-D-ribose 1-diphosphate + H2O (R01072, EC 2.4.2.14). Catalysed by amidophosphoribosyltransferase: WS70_25885.
2) 5-Phosphoribosylamine <=> 5'-Phosphoribosylglycinamide. ATP + 5-Phosphoribosylamine + Glycine <=> ADP + Orthophosphate + 5'-Phosphoribosylglycinamide (R04144, EC 6.3.4.13). Catalysed by phosphoribosylamine---glycine ligase: WS70_11995.
3) 5'-Phosphoribosylglycinamide <=> 5'-Phosphoribosyl-N-formylglycinamide. 10-Formyltetrahydrofolate + 5'-Phosphoribosylglycinamide <=> Tetrahydrofolate + 5'-Phosphoribosyl-N-formylglycinamide (R04325, EC 2.1.2.2). Catalysed by phosphoribosylglycinamide formyltransferase 1: WS70_04580. Alternatively: Formate + ATP + 5'-Phosphoribosylglycinamide <=> ADP + Orthophosphate + 5'-Phosphoribosyl-N-formylglycinamide (R06974, EC 6.3.1.21). Catalysed by phosphoribosylglycinamide formyltransferase 2: WS70_12200.
4) 5'-Phosphoribosyl-N-formylglycinamide <=> 2-(Formamido)-N1-(5'-phosphoribosyl)acetamidine. ATP + 5'-Phosphoribosyl-N-formylglycinamide + L-Glutamine + H2O <=> ADP + Orthophosphate + 2-(Formamido)-N1-(5'-phosphoribosyl)acetamidine + L-Glutamate (R04463, EC 6.3.5.3). Catalysed by phosphoribosylformylglycinamidine synthase: WS70_07425.
5) 2-(Formamido)-N1-(5'-phosphoribosyl)acetamidine <=> Aminoimidazole ribotide. ATP + 2-(Formamido)-N1-(5'-phosphoribosyl)acetamidine <=> ADP + Orthophosphate + Aminoimidazole ribotide (R04208, EC 6.3.3.1). Catalysed by phosphoribosylformylglycinamidine cyclo-ligase: WS70_03620.
6) Aminoimidazole ribotide <=> 5-Carboxyamino-1-(5-phospho-D-ribosyl)imidazole. ATP + Aminoimidazole ribotide + HCO3- <=> ADP + Orthophosphate + 5-Carboxyamino-1-(5-phospho-D-ribosyl)imidazole (R07404, EC 6.3.4.18). Catalysed by 5-(carboxyamino)imidazole ribonucleotide synthase: WS70_04010.
7) 5-Carboxyamino-1-(5-phospho-D-ribosyl)imidazole <=> 1-(5-Phospho-D-ribosyl)-5-amino-4-imidazolecarboxylate (R07405, EC 5.4.99.18). Catalysed by 5-(carboxyamino)imidazole ribonucleotide mutase: WS70_04005.
8) 1-(5-Phospho-D-ribosyl)-5-amino-4-imidazolecarboxylate <=> 1-(5'-Phosphoribosyl)-5-amino-4-(N-succinocarboxamide)-imidazole. ATP + 1-(5-Phospho-D-ribosyl)-5-amino-4-imidazolecarboxylate + L-Aspartate <=> ADP + Orthophosphate + 1-(5'-Phosphoribosyl)-5-amino-4-(N-succinocarboxamide)-imidazole (R04591, EC 6.3.2.6). Catalysed by phosphoribosylaminoimidazole-succinocarboxamide synthase: WS70_04000.
9) 1-(5'-Phosphoribosyl)-5-amino-4-(N-succinocarboxamide)-imidazole <=> 1-(5'-Phosphoribosyl)-5-amino-4-imidazolecarboxamide. 1-(5'-Phosphoribosyl)-5-amino-4-(N-succinocarboxamide)-imidazole <=> Fumarate + 1-(5'-Phosphoribosyl)-5-amino-4-imidazolecarboxamide (R04559, EC 4.3.2.2). Catalysed by adenylosuccinate lyase: WS70_03140.
10) 1-(5'-Phosphoribosyl)-5-amino-4-imidazolecarboxamide <=> 1-(5'-Phosphoribosyl)-5-formamido-4-imidazolecarboxamide. 10-Formyltetrahydrofolate + 1-(5'-Phosphoribosyl)-5-amino-4-imidazolecarboxamide <=> Tetrahydrofolate + 1-(5'-Phosphoribosyl)-5-formamido-4-imidazolecarboxamide (R04560, EC 2.1.2.3). Catalysed by phosphoribosylaminoimidazolecarboxamide formyltransferase / IMP cyclohydrolase: purH (WS70_03260).
11) 1-(5'-Phosphoribosyl)-5-formamido-4-imidazolecarboxamide <=> IMP. IMP + H2O <=> 1-(5'-Phosphoribosyl)-5-formamido-4-imidazolecarboxamide (R01127, EC 3.5.4.10). Catalysed by phosphoribosylaminoimidazolecarboxamide formyltransferase / IMP cyclohydrolase: purH.

Reaction sequence 6:
1) beta-D-Glucose 6-phosphate <=> D-Glucono-1,5-lactone 6-phosphate. beta-D-Glucose 6-phosphate + NADP+ <=> D-Glucono-1,5-lactone 6-phosphate + NADPH + H+ (R02736, EC 1.1.1.363, 1.1.1.49). Catalysed by glucose-6-phosphate 1-dehydrogenase: WS70_13115. Alternatively: beta-D-Glucose 6-phosphate + NAD+ <=> D-Glucono-1,5-lactone 6-phosphate + NADH + H+ (R10907, EC 1.1.1.363). Catalysed by glucose-6-phosphate 1-dehydrogenase: WS70_13115.
2) D-Glucono-1,5-lactone 6-phosphate <=> 6-Phospho-D-gluconate. D-Glucono-1,5-lactone 6-phosphate + H2O <=> 6-Phospho-D-gluconate (R02035, EC 3.1.1.31). Catalysed by 6-phosphogluconolactonase: WS70_13120; 6-phosphogluconolactonase: WS70_12215.
3) 6-Phospho-D-gluconate <=> D-Ribulose 5-phosphate. 6-Phospho-D-gluconate + NADP+ <=> D-Ribulose 5-phosphate + CO2 + NADPH + H+ (R01528, EC 1.1.1.44). Catalysed by 6-phosphogluconate dehydrogenase: WS70_26160. Alternatively: 6-Phospho-D-gluconate + NAD+ <=> D-Ribulose 5-phosphate + CO2 + NADH + H+ (R10221, EC 1.1.1.343). Catalysed by 6-phosphogluconate dehydrogenase: WS70_26160.
4) D-Ribulose 5-phosphate <=> D-Xylulose 5-phosphate (R01529, EC 5.1.3.1). Catalysed by ribulose-phosphate 3-epimerase: WS70_02460.
5) From the product of step 3: D-Ribulose 5-phosphate <=> D-Ribose 5-phosphate. D-Ribose 5-phosphate <=> D-Ribulose 5-phosphate (R01056, EC 5.3.1.6). Catalysed by ribose 5-phosphate isomerase A: WS70_09540; ribose 5-phosphate isomerase B: WS70_18675.
6) D-Ribose 5-phosphate + D-Xylulose 5-phosphate <=> Sedoheptulose 7-phosphate + D-Glyceraldehyde 3-phosphate. Sedoheptulose 7-phosphate + D-Glyceraldehyde 3-phosphate <=> D-Ribose 5-phosphate + D-Xylulose 5-phosphate (R01641, EC 2.2.1.1). Catalysed by transketolase: WS70_03015.
7) Sedoheptulose 7-phosphate + D-Glyceraldehyde 3-phosphate <=> D-Erythrose 4-phosphate + D-Fructose 6-phosphate (R08575, EC 2.2.1.2). Catalysed by transaldolase: WS70_12285.
8) D-Erythrose 4-phosphate + D-Xylulose 5-phosphate <=> D-Fructose 6-phosphate + D-Glyceraldehyde 3-phosphate. D-Fructose 6-phosphate + D-Glyceraldehyde 3-phosphate <=> D-Erythrose 4-phosphate + D-Xylulose 5-phosphate (R01067, EC 2.2.1.1). Catalysed by transketolase: WS70_03015.
9) D-Fructose 6-phosphate <=> alpha-D-Glucose 6-phosphate. alpha-D-Glucose 6-phosphate <=> D-Fructose 6-phosphate (R13199, EC 5.3.1.9). Catalysed by glucose-6-phosphate isomerase: WS70_07410.
10) alpha-D-Glucose 6-phosphate <=> beta-D-Glucose 6-phosphate (R02739, EC 5.3.1.9). Catalysed by glucose-6-phosphate isomerase: WS70_07410.

Reaction sequence 7:
1) Pyruvate <=> (S)-2-Acetolactate. (S)-2-Acetolactate + CO2 <=> 2 Pyruvate (R00226, EC 2.2.1.6). Catalysed by acetolactate synthase I/II/III large subunit: WS70_00755, WS70_11800, WS70_21930, WS70_26880; acetolactate synthase I/III small subunit: WS70_11795.
2) (S)-2-Acetolactate <=> 3-Hydroxy-3-methyl-2-oxobutanoic acid (R05071, EC 1.1.1.86). Catalysed by ketol-acid reductoisomerase: WS70_11790, WS70_18920.
3) 3-Hydroxy-3-methyl-2-oxobutanoic acid => (R)-2,3-Dihydroxy-3-methylbutanoate. (R)-2,3-Dihydroxy-3-methylbutanoate + NADP+ <=> 3-Hydroxy-3-methyl-2-oxobutanoic acid + NADPH + H+ (R04440, EC 1.1.1.86). Catalysed by ketol-acid reductoisomerase: WS70_11790, WS70_18920.
Alternative to steps 2-3: (S)-2-Acetolactate => (R)-2,3-Dihydroxy-3-methylbutanoate. (R)-2,3-Dihydroxy-3-methylbutanoate + NADP+ <=> (S)-2-Acetolactate + NADPH + H+ (R04439, EC 1.1.1.86). Catalysed by ketol-acid reductoisomerase: WS70_11790, WS70_18920.
4) (R)-2,3-Dihydroxy-3-methylbutanoate <=> 3-Methyl-2-oxobutanoic acid. (R)-2,3-Dihydroxy-3-methylbutanoate <=> 3-Methyl-2-oxobutanoic acid + H2O (R04441, EC 4.2.1.9). Catalysed by dihydroxy-acid dehydratase: WS70_04800.

Name of this pathway: Metabolic pathways - Burkholderia mayonis
KEGG pathway buu01100
Class: Pathway map
